Glycerol-3-phosphate dehydrogenase [NAD(+)], cytoplasmic (gene GPD1, UniProt P21695, HMDBP00837, locus 12q12-q13); also called GPD-C, GPDH-C (part 51 of 162)

Organism: Homo sapiens

Pathways
Cardiolipin Biosynthesis CL(i-12:0/i-22:0/i-21:0/i-13:0) (SMP54569); Cardiolipin Biosynthesis CL(i-12:0/i-22:0/i-21:0/i-14:0) (SMP54570); Cardiolipin Biosynthesis CL(i-12:0/i-22:0/i-21:0/i-15:0) (SMP54571); Cardiolipin Biosynthesis CL(i-12:0/i-22:0/i-21:0/i-16:0) (SMP54572); Cardiolipin Biosynthesis CL(i-12:0/i-22:0/i-21:0/i-17:0) (SMP54573); Cardiolipin Biosynthesis CL(i-12:0/i-22:0/i-21:0/i-18:0) (SMP54574); Cardiolipin Biosynthesis CL(i-12:0/i-22:0/i-21:0/i-19:0) (SMP54575); Cardiolipin Biosynthesis CL(i-12:0/i-22:0/i-21:0/i-20:0) (SMP54576); Cardiolipin Biosynthesis CL(i-12:0/i-22:0/i-21:0/i-21:0) (SMP54577); Cardiolipin Biosynthesis CL(i-12:0/i-22:0/i-21:0/i-22:0) (SMP54578); Cardiolipin Biosynthesis CL(i-12:0/i-22:0/i-21:0/i-24:0) (SMP54579); Cardiolipin Biosynthesis CL(i-12:0/i-22:0/i-22:0/18:2(9Z,11Z)) (SMP54580); Cardiolipin Biosynthesis CL(i-12:0/i-22:0/i-22:0/a-13:0) (SMP54581); Cardiolipin Biosynthesis CL(i-12:0/i-22:0/i-22:0/a-15:0) (SMP54582); Cardiolipin Biosynthesis CL(i-12:0/i-22:0/i-22:0/a-17:0) (SMP54583); Cardiolipin Biosynthesis CL(i-12:0/i-22:0/i-22:0/a-21:0) (SMP54584); Cardiolipin Biosynthesis CL(i-12:0/i-22:0/i-22:0/a-25:0) (SMP54585); Cardiolipin Biosynthesis CL(i-12:0/i-22:0/i-22:0/i-12:0) (SMP54586); Cardiolipin Biosynthesis CL(i-12:0/i-22:0/i-22:0/i-13:0) (SMP54587); Cardiolipin Biosynthesis CL(i-12:0/i-22:0/i-22:0/i-14:0) (SMP54588); Cardiolipin Biosynthesis CL(i-12:0/i-22:0/i-22:0/i-15:0) (SMP54589); Cardiolipin Biosynthesis CL(i-12:0/i-22:0/i-22:0/i-16:0) (SMP54590); Cardiolipin Biosynthesis CL(i-12:0/i-22:0/i-22:0/i-17:0) (SMP54591); Cardiolipin Biosynthesis CL(i-12:0/i-22:0/i-22:0/i-18:0) (SMP54592); Cardiolipin Biosynthesis CL(i-12:0/i-22:0/i-22:0/i-19:0) (SMP54593); Cardiolipin Biosynthesis CL(i-12:0/i-22:0/i-22:0/i-20:0) (SMP54594); Cardiolipin Biosynthesis CL(i-12:0/i-22:0/i-22:0/i-21:0) (SMP54595); Cardiolipin Biosynthesis CL(i-12:0/i-22:0/i-22:0/i-22:0) (SMP54596); Cardiolipin Biosynthesis CL(i-12:0/i-22:0/i-22:0/i-24:0) (SMP54597); Cardiolipin Biosynthesis CL(i-12:0/i-22:0/i-24:0/18:2(9Z,11Z)) (SMP54598); Cardiolipin Biosynthesis CL(i-12:0/i-22:0/i-24:0/a-13:0) (SMP54599); Cardiolipin Biosynthesis CL(i-12:0/i-22:0/i-24:0/a-15:0) (SMP54600); Cardiolipin Biosynthesis CL(i-12:0/i-22:0/i-24:0/a-17:0) (SMP54601); Cardiolipin Biosynthesis CL(i-12:0/i-22:0/i-24:0/a-21:0) (SMP54602); Cardiolipin Biosynthesis CL(i-12:0/i-22:0/i-24:0/a-25:0) (SMP54603); Cardiolipin Biosynthesis CL(i-12:0/i-22:0/i-24:0/i-12:0) (SMP54604); Cardiolipin Biosynthesis CL(i-12:0/i-22:0/i-24:0/i-13:0) (SMP54605); Cardiolipin Biosynthesis CL(i-12:0/i-22:0/i-24:0/i-14:0) (SMP54606); Cardiolipin Biosynthesis CL(i-12:0/i-22:0/i-24:0/i-15:0) (SMP54607); Cardiolipin Biosynthesis CL(i-12:0/i-22:0/i-24:0/i-16:0) (SMP54608); Cardiolipin Biosynthesis CL(i-12:0/i-22:0/i-24:0/i-17:0) (SMP54609); Cardiolipin Biosynthesis CL(i-12:0/i-22:0/i-24:0/i-18:0) (SMP54610); Cardiolipin Biosynthesis CL(i-12:0/i-22:0/i-24:0/i-19:0) (SMP54611); Cardiolipin Biosynthesis CL(i-12:0/i-22:0/i-24:0/i-20:0) (SMP54612); Cardiolipin Biosynthesis CL(i-12:0/i-22:0/i-24:0/i-21:0) (SMP54613); Cardiolipin Biosynthesis CL(i-12:0/i-22:0/i-24:0/i-22:0) (SMP54614); Cardiolipin Biosynthesis CL(i-12:0/i-22:0/i-24:0/i-24:0) (SMP54615); Cardiolipin Biosynthesis CL(i-12:0/i-24:0/18:2(9Z,11Z)/18:2(9Z,11Z)) (SMP54616); Cardiolipin Biosynthesis CL(i-12:0/i-24:0/18:2(9Z,11Z)/a-13:0) (SMP54617); Cardiolipin Biosynthesis CL(i-12:0/i-24:0/18:2(9Z,11Z)/a-15:0) (SMP54618); Cardiolipin Biosynthesis CL(i-12:0/i-24:0/18:2(9Z,11Z)/a-17:0) (SMP54619); Cardiolipin Biosynthesis CL(i-12:0/i-24:0/18:2(9Z,11Z)/a-21:0) (SMP54620); Cardiolipin Biosynthesis CL(i-12:0/i-24:0/18:2(9Z,11Z)/a-25:0) (SMP54621); Cardiolipin Biosynthesis CL(i-12:0/i-24:0/18:2(9Z,11Z)/i-12:0) (SMP54622); Cardiolipin Biosynthesis CL(i-12:0/i-24:0/18:2(9Z,11Z)/i-13:0) (SMP54623); Cardiolipin Biosynthesis CL(i-12:0/i-24:0/18:2(9Z,11Z)/i-14:0) (SMP54624); Cardiolipin Biosynthesis CL(i-12:0/i-24:0/18:2(9Z,11Z)/i-15:0) (SMP54625); Cardiolipin Biosynthesis CL(i-12:0/i-24:0/18:2(9Z,11Z)/i-16:0) (SMP54626); Cardiolipin Biosynthesis CL(i-12:0/i-24:0/18:2(9Z,11Z)/i-17:0) (SMP54627); Cardiolipin Biosynthesis CL(i-12:0/i-24:0/18:2(9Z,11Z)/i-18:0) (SMP54628); Cardiolipin Biosynthesis CL(i-12:0/i-24:0/18:2(9Z,11Z)/i-19:0) (SMP54629); Cardiolipin Biosynthesis CL(i-12:0/i-24:0/18:2(9Z,11Z)/i-20:0) (SMP54630); Cardiolipin Biosynthesis CL(i-12:0/i-24:0/18:2(9Z,11Z)/i-21:0) (SMP54631); Cardiolipin Biosynthesis CL(i-12:0/i-24:0/18:2(9Z,11Z)/i-22:0) (SMP54632); Cardiolipin Biosynthesis CL(i-12:0/i-24:0/18:2(9Z,11Z)/i-24:0) (SMP54633); Cardiolipin Biosynthesis CL(i-12:0/i-24:0/a-13:0/18:2(9Z,11Z)) (SMP54634); Cardiolipin Biosynthesis CL(i-12:0/i-24:0/a-13:0/a-13:0) (SMP54635); Cardiolipin Biosynthesis CL(i-12:0/i-24:0/a-13:0/a-15:0) (SMP54636); Cardiolipin Biosynthesis CL(i-12:0/i-24:0/a-13:0/a-17:0) (SMP54637); Cardiolipin Biosynthesis CL(i-12:0/i-24:0/a-13:0/a-21:0) (SMP54638); Cardiolipin Biosynthesis CL(i-12:0/i-24:0/a-13:0/a-25:0) (SMP54639); Cardiolipin Biosynthesis CL(i-12:0/i-24:0/a-13:0/i-12:0) (SMP54640); Cardiolipin Biosynthesis CL(i-12:0/i-24:0/a-13:0/i-13:0) (SMP54641); Cardiolipin Biosynthesis CL(i-12:0/i-24:0/a-13:0/i-14:0) (SMP54642); Cardiolipin Biosynthesis CL(i-12:0/i-24:0/a-13:0/i-15:0) (SMP54643); Cardiolipin Biosynthesis CL(i-12:0/i-24:0/a-13:0/i-16:0) (SMP54644); Cardiolipin Biosynthesis CL(i-12:0/i-24:0/a-13:0/i-17:0) (SMP54645); Cardiolipin Biosynthesis CL(i-12:0/i-24:0/a-13:0/i-18:0) (SMP54646); Cardiolipin Biosynthesis CL(i-12:0/i-24:0/a-13:0/i-19:0) (SMP54647); Cardiolipin Biosynthesis CL(i-12:0/i-24:0/a-13:0/i-20:0) (SMP54648); Cardiolipin Biosynthesis CL(i-12:0/i-24:0/a-13:0/i-21:0) (SMP54649); Cardiolipin Biosynthesis CL(i-12:0/i-24:0/a-13:0/i-22:0) (SMP54650); Cardiolipin Biosynthesis CL(i-12:0/i-24:0/a-13:0/i-24:0) (SMP54651); Cardiolipin Biosynthesis CL(i-12:0/i-24:0/a-15:0/18:2(9Z,11Z)) (SMP54652); Cardiolipin Biosynthesis CL(i-12:0/i-24:0/a-15:0/a-13:0) (SMP54653); Cardiolipin Biosynthesis CL(i-12:0/i-24:0/a-15:0/a-15:0) (SMP54654); Cardiolipin Biosynthesis CL(i-12:0/i-24:0/a-15:0/a-17:0) (SMP54655); Cardiolipin Biosynthesis CL(i-12:0/i-24:0/a-15:0/a-21:0) (SMP54656); Cardiolipin Biosynthesis CL(i-12:0/i-24:0/a-15:0/a-25:0) (SMP54657); Cardiolipin Biosynthesis CL(i-12:0/i-24:0/a-15:0/i-12:0) (SMP54658); Cardiolipin Biosynthesis CL(i-12:0/i-24:0/a-15:0/i-13:0) (SMP54659); Cardiolipin Biosynthesis CL(i-12:0/i-24:0/a-15:0/i-14:0) (SMP54660); Cardiolipin Biosynthesis CL(i-12:0/i-24:0/a-15:0/i-15:0) (SMP54661); Cardiolipin Biosynthesis CL(i-12:0/i-24:0/a-15:0/i-16:0) (SMP54662); Cardiolipin Biosynthesis CL(i-12:0/i-24:0/a-15:0/i-17:0) (SMP54663); Cardiolipin Biosynthesis CL(i-12:0/i-24:0/a-15:0/i-18:0) (SMP54664); Cardiolipin Biosynthesis CL(i-12:0/i-24:0/a-15:0/i-19:0) (SMP54665); Cardiolipin Biosynthesis CL(i-12:0/i-24:0/a-15:0/i-20:0) (SMP54666); Cardiolipin Biosynthesis CL(i-12:0/i-24:0/a-15:0/i-21:0) (SMP54667); Cardiolipin Biosynthesis CL(i-12:0/i-24:0/a-15:0/i-24:0) (SMP54668); Cardiolipin Biosynthesis CL(i-12:0/i-24:0/a-17:0/18:2(9Z,11Z)) (SMP54669); Cardiolipin Biosynthesis CL(i-12:0/i-24:0/a-17:0/a-13:0) (SMP54670); Cardiolipin Biosynthesis CL(i-12:0/i-24:0/a-17:0/a-15:0) (SMP54671); Cardiolipin Biosynthesis CL(i-12:0/i-24:0/a-17:0/a-17:0) (SMP54672); Cardiolipin Biosynthesis CL(i-12:0/i-24:0/a-17:0/a-21:0) (SMP54673); Cardiolipin Biosynthesis CL(i-12:0/i-24:0/a-17:0/a-25:0) (SMP54674); Cardiolipin Biosynthesis CL(i-12:0/i-24:0/a-17:0/i-12:0) (SMP54675); Cardiolipin Biosynthesis CL(i-12:0/i-24:0/a-17:0/i-13:0) (SMP54676); Cardiolipin Biosynthesis CL(i-12:0/i-24:0/a-17:0/i-14:0) (SMP54677); Cardiolipin Biosynthesis CL(i-12:0/i-24:0/a-17:0/i-15:0) (SMP54678); Cardiolipin Biosynthesis CL(i-12:0/i-24:0/a-17:0/i-16:0) (SMP54679); Cardiolipin Biosynthesis CL(i-12:0/i-24:0/a-17:0/i-17:0) (SMP54680); Cardiolipin Biosynthesis CL(i-12:0/i-24:0/a-17:0/i-18:0) (SMP54681); Cardiolipin Biosynthesis CL(i-12:0/i-24:0/a-17:0/i-19:0) (SMP54682); Cardiolipin Biosynthesis CL(i-12:0/i-24:0/a-17:0/i-20:0) (SMP54683); Cardiolipin Biosynthesis CL(i-12:0/i-24:0/a-17:0/i-21:0) (SMP54684); Cardiolipin Biosynthesis CL(i-12:0/i-24:0/a-17:0/i-22:0) (SMP54685); Cardiolipin Biosynthesis CL(i-12:0/i-24:0/a-17:0/i-24:0) (SMP54686); Cardiolipin Biosynthesis CL(i-12:0/i-24:0/a-21:0/18:2(9Z,11Z)) (SMP54687); Cardiolipin Biosynthesis CL(i-12:0/i-24:0/a-21:0/a-13:0) (SMP54688); Cardiolipin Biosynthesis CL(i-12:0/i-24:0/a-21:0/a-15:0) (SMP54689); Cardiolipin Biosynthesis CL(i-12:0/i-24:0/a-21:0/a-17:0) (SMP54690); Cardiolipin Biosynthesis CL(i-12:0/i-24:0/a-21:0/a-21:0) (SMP54691); Cardiolipin Biosynthesis CL(i-12:0/i-24:0/a-21:0/a-25:0) (SMP54692); Cardiolipin Biosynthesis CL(i-12:0/i-24:0/a-21:0/i-12:0) (SMP54693); Cardiolipin Biosynthesis CL(i-12:0/i-24:0/a-21:0/i-13:0) (SMP54694); Cardiolipin Biosynthesis CL(i-12:0/i-24:0/a-21:0/i-14:0) (SMP54695); Cardiolipin Biosynthesis CL(i-12:0/i-24:0/a-21:0/i-15:0) (SMP54696); Cardiolipin Biosynthesis CL(i-12:0/i-24:0/a-21:0/i-16:0) (SMP54697); Cardiolipin Biosynthesis CL(i-12:0/i-24:0/a-21:0/i-17:0) (SMP54698); Cardiolipin Biosynthesis CL(i-12:0/i-24:0/a-21:0/i-18:0) (SMP54699); Cardiolipin Biosynthesis CL(i-12:0/i-24:0/a-21:0/i-19:0) (SMP54700); Cardiolipin Biosynthesis CL(i-12:0/i-24:0/a-21:0/i-20:0) (SMP54701); Cardiolipin Biosynthesis CL(i-12:0/i-24:0/a-21:0/i-21:0) (SMP54702); Cardiolipin Biosynthesis CL(i-12:0/i-24:0/a-21:0/i-22:0) (SMP54703); Cardiolipin Biosynthesis CL(i-12:0/i-24:0/a-21:0/i-24:0) (SMP54704); Cardiolipin Biosynthesis CL(i-12:0/i-24:0/a-25:0/18:2(9Z,11Z)) (SMP54705); Cardiolipin Biosynthesis CL(i-12:0/i-24:0/a-25:0/a-13:0) (SMP54706); Cardiolipin Biosynthesis CL(i-12:0/i-24:0/a-25:0/a-15:0) (SMP54707); Cardiolipin Biosynthesis CL(i-12:0/i-24:0/a-25:0/a-17:0) (SMP54708); Cardiolipin Biosynthesis CL(i-12:0/i-24:0/a-25:0/a-25:0) (SMP54709); Cardiolipin Biosynthesis CL(i-12:0/i-24:0/a-25:0/i-12:0) (SMP54710); Cardiolipin Biosynthesis CL(i-12:0/i-24:0/a-25:0/i-13:0) (SMP54711); Cardiolipin Biosynthesis CL(i-12:0/i-24:0/a-25:0/i-14:0) (SMP54712); Cardiolipin Biosynthesis CL(i-12:0/i-24:0/a-25:0/i-15:0) (SMP54713); Cardiolipin Biosynthesis CL(i-12:0/i-24:0/a-25:0/i-16:0) (SMP54714); Cardiolipin Biosynthesis CL(i-12:0/i-24:0/a-25:0/i-17:0) (SMP54715); Cardiolipin Biosynthesis CL(i-12:0/i-24:0/a-25:0/i-18:0) (SMP54716); Cardiolipin Biosynthesis CL(i-12:0/i-24:0/a-25:0/i-19:0) (SMP54717); Cardiolipin Biosynthesis CL(i-12:0/i-24:0/a-25:0/i-20:0) (SMP54718); Cardiolipin Biosynthesis CL(i-12:0/i-24:0/a-25:0/i-21:0) (SMP54719); Cardiolipin Biosynthesis CL(i-12:0/i-24:0/a-25:0/i-22:0) (SMP54720); Cardiolipin Biosynthesis CL(i-12:0/i-24:0/a-25:0/i-24:0) (SMP54721); Cardiolipin Biosynthesis CL(i-12:0/i-24:0/i-12:0/18:2(9Z,11Z)) (SMP54722); Cardiolipin Biosynthesis CL(i-12:0/i-24:0/i-12:0/a-13:0) (SMP54723); Cardiolipin Biosynthesis CL(i-12:0/i-24:0/i-12:0/a-15:0) (SMP54724); Cardiolipin Biosynthesis CL(i-12:0/i-24:0/i-12:0/a-17:0) (SMP54725); Cardiolipin Biosynthesis CL(i-12:0/i-24:0/i-12:0/a-21:0) (SMP54726); Cardiolipin Biosynthesis CL(i-12:0/i-24:0/i-12:0/a-25:0) (SMP54727); Cardiolipin Biosynthesis CL(i-12:0/i-24:0/i-12:0/i-12:0) (SMP54728); Cardiolipin Biosynthesis CL(i-12:0/i-24:0/i-12:0/i-13:0) (SMP54729); Cardiolipin Biosynthesis CL(i-12:0/i-24:0/i-12:0/i-14:0) (SMP54730); Cardiolipin Biosynthesis CL(i-12:0/i-24:0/i-12:0/i-15:0) (SMP54731); Cardiolipin Biosynthesis CL(i-12:0/i-24:0/i-12:0/i-16:0) (SMP54732); Cardiolipin Biosynthesis CL(i-12:0/i-24:0/i-12:0/i-17:0) (SMP54733); Cardiolipin Biosynthesis CL(i-12:0/i-24:0/i-12:0/i-18:0) (SMP54734); Cardiolipin Biosynthesis CL(i-12:0/i-24:0/i-12:0/i-19:0) (SMP54735); Cardiolipin Biosynthesis CL(i-12:0/i-24:0/i-12:0/i-20:0) (SMP54736); Cardiolipin Biosynthesis CL(i-12:0/i-24:0/i-12:0/i-21:0) (SMP54737); Cardiolipin Biosynthesis CL(i-12:0/i-24:0/i-12:0/i-22:0) (SMP54738); Cardiolipin Biosynthesis CL(i-12:0/i-24:0/i-12:0/i-24:0) (SMP54739); Cardiolipin Biosynthesis CL(i-12:0/i-24:0/i-13:0/18:2(9Z,11Z)) (SMP54740); Cardiolipin Biosynthesis CL(i-12:0/i-24:0/i-13:0/a-13:0) (SMP54741); Cardiolipin Biosynthesis CL(i-12:0/i-24:0/i-13:0/a-15:0) (SMP54742); Cardiolipin Biosynthesis CL(i-12:0/i-24:0/i-13:0/a-17:0) (SMP54743); Cardiolipin Biosynthesis CL(i-12:0/i-24:0/i-13:0/a-21:0) (SMP54744); Cardiolipin Biosynthesis CL(i-12:0/i-24:0/i-13:0/a-25:0) (SMP54745); Cardiolipin Biosynthesis CL(i-12:0/i-24:0/i-13:0/i-12:0) (SMP54746); Cardiolipin Biosynthesis CL(i-12:0/i-24:0/i-13:0/i-13:0) (SMP54747); Cardiolipin Biosynthesis CL(i-12:0/i-24:0/i-13:0/i-14:0) (SMP54748); Cardiolipin Biosynthesis CL(i-12:0/i-24:0/i-13:0/i-15:0) (SMP54749); Cardiolipin Biosynthesis CL(i-12:0/i-24:0/i-13:0/i-16:0) (SMP54750); Cardiolipin Biosynthesis CL(i-12:0/i-24:0/i-13:0/i-17:0) (SMP54751); Cardiolipin Biosynthesis CL(i-12:0/i-24:0/i-13:0/i-18:0) (SMP54752); Cardiolipin Biosynthesis CL(i-12:0/i-24:0/i-13:0/i-19:0) (SMP54753); Cardiolipin Biosynthesis CL(i-12:0/i-24:0/i-13:0/i-20:0) (SMP54754); Cardiolipin Biosynthesis CL(i-12:0/i-24:0/i-13:0/i-21:0) (SMP54755); Cardiolipin Biosynthesis CL(i-12:0/i-24:0/i-13:0/i-22:0) (SMP54756); Cardiolipin Biosynthesis CL(i-12:0/i-24:0/i-13:0/i-24:0) (SMP54757); Cardiolipin Biosynthesis CL(i-12:0/i-24:0/i-14:0/18:2(9Z,11Z)) (SMP54758); Cardiolipin Biosynthesis CL(i-12:0/i-24:0/i-14:0/a-13:0) (SMP54759); Cardiolipin Biosynthesis CL(i-12:0/i-24:0/i-14:0/a-15:0) (SMP54760); Cardiolipin Biosynthesis CL(i-12:0/i-24:0/i-14:0/a-17:0) (SMP54761); Cardiolipin Biosynthesis CL(i-12:0/i-24:0/i-14:0/a-21:0) (SMP54762); Cardiolipin Biosynthesis CL(i-12:0/i-24:0/i-14:0/a-25:0) (SMP54763); Cardiolipin Biosynthesis CL(i-12:0/i-24:0/i-14:0/i-12:0) (SMP54764); Cardiolipin Biosynthesis CL(i-12:0/i-24:0/i-14:0/i-13:0) (SMP54765); Cardiolipin Biosynthesis CL(i-12:0/i-24:0/i-14:0/i-14:0) (SMP54766); Cardiolipin Biosynthesis CL(i-12:0/i-24:0/i-14:0/i-15:0) (SMP54767); Cardiolipin Biosynthesis CL(i-12:0/i-24:0/i-14:0/i-16:0) (SMP54768); Cardiolipin Biosynthesis CL(i-12:0/i-24:0/i-14:0/i-17:0) (SMP54769); Cardiolipin Biosynthesis CL(i-12:0/i-24:0/i-14:0/i-18:0) (SMP54770); Cardiolipin Biosynthesis CL(i-12:0/i-24:0/i-14:0/i-19:0) (SMP54771); Cardiolipin Biosynthesis CL(i-12:0/i-24:0/i-14:0/i-20:0) (SMP54772); Cardiolipin Biosynthesis CL(i-12:0/i-24:0/i-14:0/i-21:0) (SMP54773); Cardiolipin Biosynthesis CL(i-12:0/i-24:0/i-14:0/i-22:0) (SMP54774); Cardiolipin Biosynthesis CL(i-12:0/i-24:0/i-14:0/i-24:0) (SMP54775); Cardiolipin Biosynthesis CL(i-12:0/i-24:0/i-15:0/18:2(9Z,11Z)) (SMP54776); Cardiolipin Biosynthesis CL(i-12:0/i-24:0/i-15:0/a-13:0) (SMP54777); Cardiolipin Biosynthesis CL(i-12:0/i-24:0/i-15:0/a-15:0) (SMP54778); Cardiolipin Biosynthesis CL(i-12:0/i-24:0/i-15:0/a-17:0) (SMP54779); Cardiolipin Biosynthesis CL(i-12:0/i-24:0/i-15:0/a-21:0) (SMP54780); Cardiolipin Biosynthesis CL(i-12:0/i-24:0/i-15:0/a-25:0) (SMP54781); Cardiolipin Biosynthesis CL(i-12:0/i-24:0/i-15:0/i-12:0) (SMP54782); Cardiolipin Biosynthesis CL(i-12:0/i-24:0/i-15:0/i-13:0) (SMP54783); Cardiolipin Biosynthesis CL(i-12:0/i-24:0/i-15:0/i-14:0) (SMP54784); Cardiolipin Biosynthesis CL(i-12:0/i-24:0/i-15:0/i-15:0) (SMP54785); Cardiolipin Biosynthesis CL(i-12:0/i-24:0/i-15:0/i-16:0) (SMP54786); Cardiolipin Biosynthesis CL(i-12:0/i-24:0/i-15:0/i-17:0) (SMP54787); Cardiolipin Biosynthesis CL(i-12:0/i-24:0/i-15:0/i-18:0) (SMP54788); Cardiolipin Biosynthesis CL(i-12:0/i-24:0/i-15:0/i-19:0) (SMP54789); Cardiolipin Biosynthesis CL(i-12:0/i-24:0/i-15:0/i-20:0) (SMP54790); Cardiolipin Biosynthesis CL(i-12:0/i-24:0/i-15:0/i-21:0) (SMP54791); Cardiolipin Biosynthesis CL(i-12:0/i-24:0/i-15:0/i-22:0) (SMP54792); Cardiolipin Biosynthesis CL(i-12:0/i-24:0/i-15:0/i-24:0) (SMP54793); Cardiolipin Biosynthesis CL(i-12:0/i-24:0/i-16:0/18:2(9Z,11Z)) (SMP54794); Cardiolipin Biosynthesis CL(i-12:0/i-24:0/i-16:0/a-13:0) (SMP54795); Cardiolipin Biosynthesis CL(i-12:0/i-24:0/i-16:0/a-15:0) (SMP54796); Cardiolipin Biosynthesis CL(i-12:0/i-24:0/i-16:0/a-17:0) (SMP54797); Cardiolipin Biosynthesis CL(i-12:0/i-24:0/i-16:0/a-21:0) (SMP54798); Cardiolipin Biosynthesis CL(i-12:0/i-24:0/i-16:0/a-25:0) (SMP54799); Cardiolipin Biosynthesis CL(i-12:0/i-24:0/i-16:0/i-12:0) (SMP54800); Cardiolipin Biosynthesis CL(i-12:0/i-24:0/i-16:0/i-13:0) (SMP54801); Cardiolipin Biosynthesis CL(i-12:0/i-24:0/i-16:0/i-14:0) (SMP54802); Cardiolipin Biosynthesis CL(i-12:0/i-24:0/i-16:0/i-15:0) (SMP54803); Cardiolipin Biosynthesis CL(i-12:0/i-24:0/i-16:0/i-16:0) (SMP54804); Cardiolipin Biosynthesis CL(i-12:0/i-24:0/i-16:0/i-17:0) (SMP54805); Cardiolipin Biosynthesis CL(i-12:0/i-24:0/i-16:0/i-18:0) (SMP54806); Cardiolipin Biosynthesis CL(i-12:0/i-24:0/i-16:0/i-19:0) (SMP54807); Cardiolipin Biosynthesis CL(i-12:0/i-24:0/i-16:0/i-20:0) (SMP54808); Cardiolipin Biosynthesis CL(i-12:0/i-24:0/i-16:0/i-21:0) (SMP54809); Cardiolipin Biosynthesis CL(i-12:0/i-24:0/i-16:0/i-22:0) (SMP54810); Cardiolipin Biosynthesis CL(i-12:0/i-24:0/i-16:0/i-24:0) (SMP54811); Cardiolipin Biosynthesis CL(i-12:0/i-24:0/i-17:0/18:2(9Z,11Z)) (SMP54812); Cardiolipin Biosynthesis CL(i-12:0/i-24:0/i-17:0/a-13:0) (SMP54813); Cardiolipin Biosynthesis CL(i-12:0/i-24:0/i-17:0/a-15:0) (SMP54814); Cardiolipin Biosynthesis CL(i-12:0/i-24:0/i-17:0/a-17:0) (SMP54815); Cardiolipin Biosynthesis CL(i-12:0/i-24:0/i-17:0/a-21:0) (SMP54816); Cardiolipin Biosynthesis CL(i-12:0/i-24:0/i-17:0/a-25:0) (SMP54817); Cardiolipin Biosynthesis CL(i-12:0/i-24:0/i-17:0/i-12:0) (SMP54818); Cardiolipin Biosynthesis CL(i-12:0/i-24:0/i-17:0/i-13:0) (SMP54819); Cardiolipin Biosynthesis CL(i-12:0/i-24:0/i-17:0/i-14:0) (SMP54820); Cardiolipin Biosynthesis CL(i-12:0/i-24:0/i-17:0/i-15:0) (SMP54821); Cardiolipin Biosynthesis CL(i-12:0/i-24:0/i-17:0/i-16:0) (SMP54822); Cardiolipin Biosynthesis CL(i-12:0/i-24:0/i-17:0/i-17:0) (SMP54823); Cardiolipin Biosynthesis CL(i-12:0/i-24:0/i-17:0/i-18:0) (SMP54824); Cardiolipin Biosynthesis CL(i-12:0/i-24:0/i-17:0/i-19:0) (SMP54825); Cardiolipin Biosynthesis CL(i-12:0/i-24:0/i-17:0/i-20:0) (SMP54826); Cardiolipin Biosynthesis CL(i-12:0/i-24:0/i-17:0/i-21:0) (SMP54827); Cardiolipin Biosynthesis CL(i-12:0/i-24:0/i-17:0/i-22:0) (SMP54828); Cardiolipin Biosynthesis CL(i-12:0/i-24:0/i-17:0/i-24:0) (SMP54829); Cardiolipin Biosynthesis CL(i-12:0/i-24:0/i-18:0/18:2(9Z,11Z)) (SMP54830); Cardiolipin Biosynthesis CL(i-12:0/i-24:0/i-18:0/a-13:0) (SMP54831); Cardiolipin Biosynthesis CL(i-12:0/i-24:0/i-18:0/a-15:0) (SMP54832); Cardiolipin Biosynthesis CL(i-12:0/i-24:0/i-18:0/a-17:0) (SMP54833); Cardiolipin Biosynthesis CL(i-12:0/i-24:0/i-18:0/a-21:0) (SMP54834); Cardiolipin Biosynthesis CL(i-12:0/i-24:0/i-18:0/a-25:0) (SMP54835); Cardiolipin Biosynthesis CL(i-12:0/i-24:0/i-18:0/i-12:0) (SMP54836); Cardiolipin Biosynthesis CL(i-12:0/i-24:0/i-18:0/i-13:0) (SMP54837); Cardiolipin Biosynthesis CL(i-12:0/i-24:0/i-18:0/i-14:0) (SMP54838); Cardiolipin Biosynthesis CL(i-12:0/i-24:0/i-18:0/i-15:0) (SMP54839); Cardiolipin Biosynthesis CL(i-12:0/i-24:0/i-18:0/i-16:0) (SMP54840); Cardiolipin Biosynthesis CL(i-12:0/i-24:0/i-18:0/i-17:0) (SMP54841); Cardiolipin Biosynthesis CL(i-12:0/i-24:0/i-18:0/i-18:0) (SMP54842); Cardiolipin Biosynthesis CL(i-12:0/i-24:0/i-18:0/i-19:0) (SMP54843); Cardiolipin Biosynthesis CL(i-12:0/i-24:0/i-18:0/i-20:0) (SMP54844); Cardiolipin Biosynthesis CL(i-12:0/i-24:0/i-18:0/i-21:0) (SMP54845); Cardiolipin Biosynthesis CL(i-12:0/i-24:0/i-18:0/i-22:0) (SMP54846); Cardiolipin Biosynthesis CL(i-12:0/i-24:0/i-18:0/i-24:0) (SMP54847); Cardiolipin Biosynthesis CL(i-12:0/i-24:0/i-19:0/18:2(9Z,11Z)) (SMP54848); Cardiolipin Biosynthesis CL(i-12:0/i-24:0/i-19:0/a-13:0) (SMP54849); Cardiolipin Biosynthesis CL(i-12:0/i-24:0/i-19:0/a-15:0) (SMP54850); Cardiolipin Biosynthesis CL(i-12:0/i-24:0/i-19:0/a-17:0) (SMP54851); Cardiolipin Biosynthesis CL(i-12:0/i-24:0/i-19:0/a-21:0) (SMP54852); Cardiolipin Biosynthesis CL(i-12:0/i-24:0/i-19:0/a-25:0) (SMP54853); Cardiolipin Biosynthesis CL(i-12:0/i-24:0/i-19:0/i-12:0) (SMP54854); Cardiolipin Biosynthesis CL(i-12:0/i-24:0/i-19:0/i-13:0) (SMP54855); Cardiolipin Biosynthesis CL(i-12:0/i-24:0/i-19:0/i-14:0) (SMP54856); Cardiolipin Biosynthesis CL(i-12:0/i-24:0/i-19:0/i-15:0) (SMP54857); Cardiolipin Biosynthesis CL(i-12:0/i-24:0/i-19:0/i-16:0) (SMP54858); Cardiolipin Biosynthesis CL(i-12:0/i-24:0/i-19:0/i-17:0) (SMP54859); Cardiolipin Biosynthesis CL(i-12:0/i-24:0/i-19:0/i-18:0) (SMP54860); Cardiolipin Biosynthesis CL(i-12:0/i-24:0/i-19:0/i-19:0) (SMP54861); Cardiolipin Biosynthesis CL(i-12:0/i-24:0/i-19:0/i-20:0) (SMP54862); Cardiolipin Biosynthesis CL(i-12:0/i-24:0/i-19:0/i-21:0) (SMP54863); Cardiolipin Biosynthesis CL(i-12:0/i-24:0/i-19:0/i-22:0) (SMP54864); Cardiolipin Biosynthesis CL(i-12:0/i-24:0/i-19:0/i-24:0) (SMP54865); Cardiolipin Biosynthesis CL(i-12:0/i-24:0/i-20:0/18:2(9Z,11Z)) (SMP54866); Cardiolipin Biosynthesis CL(i-12:0/i-24:0/i-20:0/a-13:0) (SMP54867); Cardiolipin Biosynthesis CL(i-12:0/i-24:0/i-20:0/a-15:0) (SMP54868); Cardiolipin Biosynthesis CL(i-12:0/i-24:0/i-20:0/a-17:0) (SMP54869); Cardiolipin Biosynthesis CL(i-12:0/i-24:0/i-20:0/a-21:0) (SMP54870); Cardiolipin Biosynthesis CL(i-12:0/i-24:0/i-20:0/a-25:0) (SMP54871); Cardiolipin Biosynthesis CL(i-12:0/i-24:0/i-20:0/i-12:0) (SMP54872); Cardiolipin Biosynthesis CL(i-12:0/i-24:0/i-20:0/i-13:0) (SMP54873); Cardiolipin Biosynthesis CL(i-12:0/i-24:0/i-20:0/i-14:0) (SMP54874); Cardiolipin Biosynthesis CL(i-12:0/i-24:0/i-20:0/i-15:0) (SMP54875); Cardiolipin Biosynthesis CL(i-12:0/i-24:0/i-20:0/i-16:0) (SMP54876); Cardiolipin Biosynthesis CL(i-12:0/i-24:0/i-20:0/i-17:0) (SMP54877); Cardiolipin Biosynthesis CL(i-12:0/i-24:0/i-20:0/i-18:0) (SMP54878); Cardiolipin Biosynthesis CL(i-12:0/i-24:0/i-20:0/i-19:0) (SMP54879); Cardiolipin Biosynthesis CL(i-12:0/i-24:0/i-20:0/i-20:0) (SMP54880); Cardiolipin Biosynthesis CL(i-12:0/i-24:0/i-20:0/i-21:0) (SMP54881); Cardiolipin Biosynthesis CL(i-12:0/i-24:0/i-20:0/i-22:0) (SMP54882); Cardiolipin Biosynthesis CL(i-12:0/i-24:0/i-20:0/i-24:0) (SMP54883); Cardiolipin Biosynthesis CL(i-12:0/i-24:0/i-21:0/18:2(9Z,11Z)) (SMP54884); Cardiolipin Biosynthesis CL(i-12:0/i-24:0/i-21:0/a-13:0) (SMP54885); Cardiolipin Biosynthesis CL(i-12:0/i-24:0/i-21:0/a-15:0) (SMP54886); Cardiolipin Biosynthesis CL(i-12:0/i-24:0/i-21:0/a-17:0) (SMP54887); Cardiolipin Biosynthesis CL(i-12:0/i-24:0/i-21:0/a-21:0) (SMP54888)